pyrimidine deoxyribonucleosides degradation in an organism or community that the file does not name
Subsystem of IAI1 (PaulineGHG/aucomana), a genome-scale metabolic model of an organism or community that the file does not name. It holds 3 reactions and 5 genes.

1. cytidine/deoxycytidine deaminase (CYTIDEAM-RXN)
   H+ + 2'-deoxycytidine + H2O -> 2'-deoxyuridine + ammonium  (cytosol)
   Genes: (ECIAI1_2614) or (ECIAI1_2220)

2. putative 4-hydroxyphenylacetate permease hpaX (URA-PHOSPH-RXN)
   2'-deoxyuridine + phosphate <-> 2-deoxy-α-D-ribose 1-phosphate + uracil  (cytosol)
   Genes: (ECIAI1_4026) or (ECIAI1_4569)

3. thymidine phosphorylase (THYM-PHOSPH-RXN)
   phosphate + thymidine <-> 2-deoxy-α-D-ribose 1-phosphate + thymine  (cytosol)
   Genes: ECIAI1_4605